One subsystem of ModelinRefCondition_dgdg183_6_9_12_c (bgoli/cbmpy-dev), a genome-scale metabolic model of an organism or community that the file does not name: 4 reactions.
The model file names no subsystems; reactions are grouped by the subsystem or pathway that their identifiers have in BiGG, VMH, KEGG or MetaCyc, so a group may be only a fragment of its pathway.

- NADH + 2 Cob(II)yrinate a,c diamide → H+ + NAD+ + 2 Cob(I)yrinate a,c diamide in the cytosol. cob(II)yrinic acid a,c-diamide reductase, no gene assigned.
- CTP + L-Cysteine + D-4'-Phosphopantothenate → H+ + Phosphate + CDP + N-((R)-4-Phosphopantothenoyl)-L-cysteine in the cytosol. phosphopantothenate-cysteine ligase (EC 6.3.2.5), no gene assigned.
- ATP + Adenosyl cobyrinate hexaamide, Adenosylcobyric acid + D-1-Aminopropan-2-ol O-phosphate → ADP + H+ + Adenosyl cobinamide phosphate + Phosphate in the cytosol. adenosylcobinamide-phosphate synthase (EC 6.3.1.10), no gene assigned.
- ATP + Adenosyl cobyrinate hexaamide, Adenosylcobyric acid + 1-Aminopropan-2-ol → ADP + H+ + Phosphate + Adenosyl cobinamide in the cytosol. adenosylcobinamide-phosphate synthase (EC 6.3.1.10), no gene assigned.

Subsystem: Vitamins and Cofactor Biosynthesis